Path2Models BMID000000142514: Propanoate metabolism
Organism: Corynebacterium pseudotuberculosis 267
9 reactions and 13 genes.
The model assigns no subsystems; reactions are grouped by the KEGG pathway of their KEGG reaction, so a group may be only a fragment of its pathway. Arrows are two-way because the pipeline did not curate directions.

1. (R)-Methylmalonyl-CoA CoA-carbonylmutase, EC 5.4.99.2
   succinyl-CoA(5-) <=> (R)-methylmalonyl-CoA(5-)  (intracellular)
   Genes: Cp267_1116 or Cp267_1117

2. Methylmalonyl-CoA epimerase, EC 5.1.99.1
   (R)-methylmalonyl-CoA(5-) <=> (S)-methylmalonyl-CoA(5-)  (intracellular)
   Genes: Cp267_0889

3. Propanoyl-CoA:carbon-dioxide ligase (ADP-forming), EC 6.4.1.3
   H(+) + (S)-methylmalonyl-CoA(5-) + ADP + phosphate <=> ATP + bicarbonate + propionyl-CoA(4-)  (intracellular)
   Genes: Cp267_0507 or Cp267_0508

4. Acetyl-CoA:carbon-dioxide ligase (ADP-forming), EC 6.4.1.2
   H(+) + malonyl-CoA(5-) + ADP + phosphate <=> acetyl-CoA(4-) + ATP + bicarbonate  (intracellular)
   Genes: Cp267_0634 or Cp267_0497

5. propanoyl-CoA:phosphate propanoyltransferase, EC 2.3.1.8, 2.3.1.n10
   CoA + propanoyl phosphate <=> propionyl-CoA(4-) + phosphate  (intracellular)
   Genes: Cp267_1904

6. propanoyl-CoA:formate C-propanoyltransferase, EC 2.3.1.54
   formate + propionyl-CoA(4-) <=> CoA + 2-oxobutanoate  (intracellular)
   Genes: Cp267_0266

7. 2-Hydroxybutyrate:NAD+ oxidoreductase, EC 1.1.1.27
   H(+) + NADH(2-) + 2-oxobutanoate <=> 2-hydroxybutyrate + NAD(+)  (intracellular)
   Genes: Cp267_0316 or Cp267_2066

8. 3-Hydroxypropionyl-CoA hydro-lyase, EC 4.2.1.116, 4.2.1.17
   H2O + acryloyl-CoA(4-) <=> 3-hydroxypropanoyl-CoA(4-)  (intracellular)
   Genes: Cp267_0639

9. ATP:propanoate phosphotransferase, EC 2.7.2.1, 2.7.2.15
   ATP + propionate <=> propanoyl phosphate + ADP  (intracellular)
   Genes: Cp267_1903